# Monobactam biosynthesis - Geobacillus sp. JS12
KEGG pathway gej00261
Organism: Geobacillus sp. JS12 (Prokaryotes > Bacteria > Bacilli > Geobacillus)
Projected from a reference pathway through KEGG orthologs, so not all of it need apply to this organism.
Class: Metabolism > Biosynthesis of other secondary metabolites

## Reactions
L-Aspartate => 4-Phospho-L-aspartate. ATP + L-Aspartate <=> ADP + 4-Phospho-L-aspartate (R00480, EC 2.7.2.4). Catalysed by aspartate kinase: A0V43_03520, A0V43_13810.
Sulfate => Adenylyl sulfate. ATP + Sulfate <=> Diphosphate + Adenylyl sulfate (R00529, EC 2.7.7.4). Catalysed by sulfate adenylyltransferase: sat (A0V43_17855).
Pyruvate + L-Aspartate 4-semialdehyde => (2S,4S)-4-Hydroxy-2,3,4,5-tetrahydrodipicolinate. L-Aspartate 4-semialdehyde + Pyruvate <=> (2S,4S)-4-Hydroxy-2,3,4,5-tetrahydrodipicolinate + H2O (R10147, EC 4.3.3.7). Catalysed by 4-hydroxy-tetrahydrodipicolinate synthase: A0V43_03525, A0V43_13010.
(2S,4S)-4-Hydroxy-2,3,4,5-tetrahydrodipicolinate => 2,3,4,5-Tetrahydrodipicolinate. 2,3,4,5-Tetrahydrodipicolinate + NAD+ + H2O <=> (2S,4S)-4-Hydroxy-2,3,4,5-tetrahydrodipicolinate + NADH + H+ (R04198, EC 1.17.1.8). Catalysed by 4-hydroxy-tetrahydrodipicolinate reductase: A0V43_08900.
(2S,4S)-4-Hydroxy-2,3,4,5-tetrahydrodipicolinate => 2,3,4,5-Tetrahydrodipicolinate. 2,3,4,5-Tetrahydrodipicolinate + NADP+ + H2O <=> (2S,4S)-4-Hydroxy-2,3,4,5-tetrahydrodipicolinate + NADPH + H+ (R04199, EC 1.17.1.8). Catalysed by 4-hydroxy-tetrahydrodipicolinate reductase: A0V43_08900.

## Other genes on the map
A0V43_03515: aspartate-semialdehyde dehydrogenase [K00133; EC 1.2.1.11]
